One subsystem of Andres (Talon-Jost/SynCom), a genome-scale metabolic model of an organism or community that the file does not name: 42 reactions and 5 genes.

reaction | equation | compartment | EC | gene rule | PMID
Succinyl-CoA:acetyl-CoA C-acyltransferase | CoA + 3-Oxoadipyl-CoA → Acetyl-CoA + Succinyl-CoA | cytosol | 2.3.1.16 | gnl_DSMZ_unitig_0_quiver_consensus_3199167_3200423 | -
(S)-3-Hydroxybutanoyl-CoA:NAD+ oxidoreductase | NAD + (S)-3-Hydroxybutyryl-CoA ⇌ H+ + NADH + Acetoacetyl-CoA | cytosol | 1.1.1.35 | gnl_DSMZ_unitig_0_quiver_consensus_2001733_2003865 or gnl_DSMZ_unitig_0_quiver_consensus_2122759_2124903 | -
3-Hydroxypropionyl-CoA hydro-lyase | 3-Hydroxypropanoyl-CoA ⇌ H2O + Acrylyl-CoA | cytosol | 4.2.1.17 | gnl_DSMZ_unitig_0_quiver_consensus_2001733_2003865 or gnl_DSMZ_unitig_0_quiver_consensus_2122759_2124903 or gnl_DSMZ_unitig_0_quiver_consensus_2864392_2865180 | -
3-Hydroxyisopentyl-CoA hydro-lyase | 3-Hydroxyisovaleryl-CoA ⇌ H2O + H+ + Dimethylacryloyl-CoA | cytosol | 4.2.1.17 | gnl_DSMZ_unitig_0_quiver_consensus_2001733_2003865 or gnl_DSMZ_unitig_0_quiver_consensus_2122759_2124903 | -
(S)-3-Hydroxydodecanoyl-CoA hydro-lyase | (S)-3-Hydroxydodecanoyl-CoA ⇌ H2O + (2E)-Dodecenoyl-CoA | cytosol | 4.2.1.74 | gnl_DSMZ_unitig_0_quiver_consensus_2001733_2003865 or gnl_DSMZ_unitig_0_quiver_consensus_2122759_2124903 | -
(2S,3S)-3-Hydroxy-2-methylbutanoyl-CoA hydro-liase | 2-methyl-3-hydroxy-butyryl-CoA ⇌ H2O + Tiglyl-CoA | cytosol | 4.2.1.17 | gnl_DSMZ_unitig_0_quiver_consensus_2001733_2003865 or gnl_DSMZ_unitig_0_quiver_consensus_2122759_2124903 | -
Enoyl-CoA-hydratase-1 | H2O + H+ + Tiglyl-CoA ⇌ 3-Hydroxy-2-methyl-butyryl-CoA | cytosol | 4.2.1.17 | gnl_DSMZ_unitig_0_quiver_consensus_2001733_2003865 or gnl_DSMZ_unitig_0_quiver_consensus_2122759_2124903 | -
(S)-3-Hydroxyisobutyryl-CoA hydro-lyase | H2O + Methacrylyl-CoA ⇌ (S)-3-Hydroxyisobutyryl-CoA | cytosol | 4.2.1.17 | gnl_DSMZ_unitig_0_quiver_consensus_2001733_2003865 or gnl_DSMZ_unitig_0_quiver_consensus_2122759_2124903 | -
(S)-3-Hydroxyhexadecanoyl-CoA:NAD+ oxidoreductase | NAD + (S)-3-Hydroxyhexadecanoyl-CoA ⇌ H+ + NADH + 3-Oxopalmitoyl-CoA | cytosol | 1.1.1.35 | gnl_DSMZ_unitig_0_quiver_consensus_2001733_2003865 or gnl_DSMZ_unitig_0_quiver_consensus_2122759_2124903 | -
(S)-3-Hydroxyhexadecanoyl-CoA hydro-lyase | (S)-3-Hydroxyhexadecanoyl-CoA ⇌ H2O + (2E)-Hexadecenoyl-CoA | cytosol | 4.2.1.74 | gnl_DSMZ_unitig_0_quiver_consensus_2001733_2003865 or gnl_DSMZ_unitig_0_quiver_consensus_2122759_2124903 | -
(S)-3-Hydroxydodecanoyl-CoA:NAD+ oxidoreductase | NAD + (S)-3-Hydroxydodecanoyl-CoA ⇌ H+ + NADH + 3-Oxododecanoyl-CoA | cytosol | 1.1.1.35 | gnl_DSMZ_unitig_0_quiver_consensus_2001733_2003865 or gnl_DSMZ_unitig_0_quiver_consensus_2122759_2124903 | -
(S)-Hydroxydecanoyl-CoA:NAD+ oxidoreductase | NAD + (S)-Hydroxydecanoyl-CoA ⇌ H+ + NADH + 3-Oxodecanoyl-CoA | cytosol | 1.1.1.35 | gnl_DSMZ_unitig_0_quiver_consensus_2001733_2003865 or gnl_DSMZ_unitig_0_quiver_consensus_2122759_2124903 | -
(S)-Hydroxydecanoyl-CoA hydro-lyase | (S)-Hydroxydecanoyl-CoA ⇌ H2O + (2E)-Decenoyl-CoA | cytosol | 4.2.1.74 | gnl_DSMZ_unitig_0_quiver_consensus_2001733_2003865 or gnl_DSMZ_unitig_0_quiver_consensus_2122759_2124903 | -
(S)-Hydroxyoctanoyl-CoA:NAD+ oxidoreductase | NAD + (S)-Hydroxyoctanoyl-CoA ⇌ H+ + NADH + 3-Oxooctanoyl-CoA | cytosol | 1.1.1.35 | gnl_DSMZ_unitig_0_quiver_consensus_2001733_2003865 or gnl_DSMZ_unitig_0_quiver_consensus_2122759_2124903 | -
(S)-Hydroxyoctanoyl-CoA hydro-lyase | (S)-Hydroxyoctanoyl-CoA ⇌ H2O + (2E)-Octenoyl-CoA | cytosol | 4.2.1.74 | gnl_DSMZ_unitig_0_quiver_consensus_2001733_2003865 or gnl_DSMZ_unitig_0_quiver_consensus_2122759_2124903 | -
(S)-Hydroxyhexanoyl-CoA:NAD+ oxidoreductase | NAD + (S)-Hydroxyhexanoyl-CoA ⇌ H+ + NADH + 3-Oxohexanoyl-CoA | cytosol | 1.1.1.35 | gnl_DSMZ_unitig_0_quiver_consensus_2001733_2003865 or gnl_DSMZ_unitig_0_quiver_consensus_2122759_2124903 | -
(S)-Hydroxyhexanoyl-CoA hydro-lyase | (S)-Hydroxyhexanoyl-CoA ⇌ H2O + (2E)-Hexenoyl-CoA | cytosol | 4.2.1.74 | gnl_DSMZ_unitig_0_quiver_consensus_2001733_2003865 or gnl_DSMZ_unitig_0_quiver_consensus_2122759_2124903 | -
3alpha,7alpha,24-trihydroxy-5beta-cholestanoyl-CoA:NAD+ oxidoreductase | NAD + 3alpha,7alpha,24-Trihydroxy-5beta-cholestanoyl-CoA ⇌ H+ + NADH + 3alpha,7alpha-Dihydroxy-5beta-24-oxocholestanoyl-CoA | cytosol | 1.1.1.35 | gnl_DSMZ_unitig_0_quiver_consensus_2001733_2003865 or gnl_DSMZ_unitig_0_quiver_consensus_2122759_2124903 | -
3alpha,7alpha,12alpha,24-tetrahydroxy-5beta-cholestanoyl-CoA:NAD+ oxidoreductase | NAD + 3alpha,7alpha,12alpha,24-Tetrahydroxy-5beta-cholestanoyl-CoA ⇌ H+ + NADH + 3alpha,7alpha,12alpha-Trihydroxy-5beta-24-oxocholestanoyl-CoA | cytosol | 1.1.1.35 | gnl_DSMZ_unitig_0_quiver_consensus_2001733_2003865 or gnl_DSMZ_unitig_0_quiver_consensus_2122759_2124903 | -
3alpha,7alpha,12alpha,24-tetrahydroxy-5beta-cholestanoyl-CoA:NAD+ oxidoreductase | NAD + (24R,25R)-3alpha,7alpha,12alpha,24-Tetrahydroxy-5beta-cholestan-26- oyl-CoA ⇌ H+ + NADH + 3alpha,7alpha,12alpha-Trihydroxy-5beta-24-oxocholestanoyl-CoA | cytosol | 1.1.1.35 | gnl_DSMZ_unitig_0_quiver_consensus_2001733_2003865 or gnl_DSMZ_unitig_0_quiver_consensus_2122759_2124903 | -
(3S)-3-Hydroxyacyl-CoA:NAD+ oxidoreductase | NAD + (Hydroxymethylphenyl)succinyl-CoA ⇌ H+ + NADH + Benzoylsuccinyl-CoA | cytosol | 1.1.1.35 | gnl_DSMZ_unitig_0_quiver_consensus_2001733_2003865 or gnl_DSMZ_unitig_0_quiver_consensus_2122759_2124903 | -
cis-2-Methyl-5-isopropylhexa-2,5-dienoyl-CoA hydro-lyase | H2O + cis-2-Methyl-5-isopropylhexa-2,5-dienoyl-CoA ⇌ 3-Hydroxy-2,6-dimethyl-5-methylene-heptanoyl-CoA | cytosol | 4.2.1.17 | gnl_DSMZ_unitig_0_quiver_consensus_2001733_2003865 or gnl_DSMZ_unitig_0_quiver_consensus_2122759_2124903 | -
trans-2-Methyl-5-isopropylhexa-2,5-dienoyl-CoA hydro-lyase | H2O + trans-2-Methyl-5-isopropylhexa-2,5-dienoyl-CoA ⇌ 3-Hydroxy-2,6-dimethyl-5-methylene-heptanoyl-CoA | cytosol | 4.2.1.17 | gnl_DSMZ_unitig_0_quiver_consensus_2001733_2003865 or gnl_DSMZ_unitig_0_quiver_consensus_2122759_2124903 | -
(S)-3-hydroxyacyl-CoA:NAD+ oxidoreductase | H+ + NADH + 3-Oxoadipyl-CoA → NAD + (3S)-3-Hydroxyadipyl-CoA | cytosol | 1.1.1.35 | gnl_DSMZ_unitig_0_quiver_consensus_2001733_2003865 or gnl_DSMZ_unitig_0_quiver_consensus_2122759_2124903 | -
(3S)-3-hydroxyacyl-CoA hydro-lyase | H2O + 5-Carboxy-2-pentenoyl-CoA ⇌ H+ + (3S)-3-Hydroxyadipyl-CoA | cytosol | 4.2.1.17 | gnl_DSMZ_unitig_0_quiver_consensus_2001733_2003865 or gnl_DSMZ_unitig_0_quiver_consensus_2122759_2124903 | -
(3S)-3-Hydroxyacyl-CoA:NAD+ oxidoreductase | NAD + (S)-3-Hydroxyacyl-CoA ⇌ H+ + NADH + 3-Oxoacyl-CoA | cytosol | 1.1.1.35 | gnl_DSMZ_unitig_0_quiver_consensus_2001733_2003865 or gnl_DSMZ_unitig_0_quiver_consensus_2122759_2124903 | -
(3S)-3-Hydroxyacyl-CoA hydro-lyase | (S)-3-Hydroxyacyl-CoA ⇌ H2O + trans-2-Enoyl-CoA | cytosol | 4.2.1.74 | gnl_DSMZ_unitig_0_quiver_consensus_2001733_2003865 or gnl_DSMZ_unitig_0_quiver_consensus_2122759_2124903 | -
(3R)-3-Hydroxyacyl-CoA hydro-lyase | (R)-3-Hydroxyacyl-CoA ⇌ H2O + cis-2,3-Dehydroacyl-CoA | cytosol | 4.2.1.17 | gnl_DSMZ_unitig_0_quiver_consensus_2001733_2003865 or gnl_DSMZ_unitig_0_quiver_consensus_2122759_2124903 | -
(S)-3-Hydroxytetradecanoyl-CoA:NAD+ oxidoreductase | H+ + NADH + 3-Oxotetradecanoyl-CoA → NAD + (S)-3-Hydroxytetradecanoyl-CoA | cytosol | 1.1.1.35 | gnl_DSMZ_unitig_0_quiver_consensus_2001733_2003865 or gnl_DSMZ_unitig_0_quiver_consensus_2122759_2124903 | -
(S)-3-Hydroxytetradecanoyl-CoA hydro-lyase | (S)-3-Hydroxytetradecanoyl-CoA ⇌ H2O + (2E)-Tetradecenoyl-CoA | cytosol | 4.2.1.74 | gnl_DSMZ_unitig_0_quiver_consensus_2001733_2003865 or gnl_DSMZ_unitig_0_quiver_consensus_2122759_2124903 | -
rxn07679 | 3-Hydroxy-OPC8-CoA ⇌ H2O + trans-2-Enoyl-OPC8-CoA | cytosol | 4.2.1.74 | gnl_DSMZ_unitig_0_quiver_consensus_2001733_2003865 or gnl_DSMZ_unitig_0_quiver_consensus_2122759_2124903 | -
rxn07680 | NAD + 3-Hydroxy-OPC8-CoA ⇌ H+ + NADH + 3-Oxo-OPC8-CoA | cytosol | 1.1.1.35 | gnl_DSMZ_unitig_0_quiver_consensus_2001733_2003865 or gnl_DSMZ_unitig_0_quiver_consensus_2122759_2124903 | -
rxn07683 | 3-Hydroxy-OPC6-CoA ⇌ H2O + trans-2-Enoyl-OPC6-CoA | cytosol | 4.2.1.74 | gnl_DSMZ_unitig_0_quiver_consensus_2001733_2003865 or gnl_DSMZ_unitig_0_quiver_consensus_2122759_2124903 | -
rxn07684 | NAD + 3-Hydroxy-OPC6-CoA ⇌ H+ + NADH + 3-Oxo-OPC6-CoA | cytosol | 1.1.1.35 | gnl_DSMZ_unitig_0_quiver_consensus_2001733_2003865 or gnl_DSMZ_unitig_0_quiver_consensus_2122759_2124903 | -
rxn07687 | 3-Hydroxy-OPC4-CoA ⇌ H2O + trans-2-Enoyl-OPC4-CoA | cytosol | 4.2.1.74 | gnl_DSMZ_unitig_0_quiver_consensus_2001733_2003865 or gnl_DSMZ_unitig_0_quiver_consensus_2122759_2124903 | -
rxn07688 | NAD + 3-Hydroxy-OPC4-CoA ⇌ H+ + NADH + 3-Oxo-OPC4-CoA | cytosol | 1.1.1.35 | gnl_DSMZ_unitig_0_quiver_consensus_2001733_2003865 or gnl_DSMZ_unitig_0_quiver_consensus_2122759_2124903 | -
3-hydroxy-5-methylhex-4-enoyl-CoA hydro-lyase | H2O + (2E)-5-Methylhexa-2,4-dienoyl-CoA ⇌ 3-Hydroxy-5-methylhex-4-enoyl-CoA | cytosol | 4.2.1.17 | gnl_DSMZ_unitig_0_quiver_consensus_2001733_2003865 or gnl_DSMZ_unitig_0_quiver_consensus_2122759_2124903 | -
3-hydroxy-5-methylhex-4-enoyl-CoA:NAD+ oxidoreductase | NAD + 3-Hydroxy-5-methylhex-4-enoyl-CoA ⇌ H+ + NADH + 5-Methyl-3-oxo-4-hexenoyl-CoA | cytosol | 1.1.1.35 | gnl_DSMZ_unitig_0_quiver_consensus_2001733_2003865 or gnl_DSMZ_unitig_0_quiver_consensus_2122759_2124903 | -
3-hydroxyacyl-CoA dehydratase (3-hydroxyoctadecanoyl-CoA) | (S)-3-Hydroxyoctadecanoyl-CoA ⇌ H2O + (2E)-Octadecenoyl-CoA | cytosol | 4.2.1.17 | gnl_DSMZ_unitig_0_quiver_consensus_2001733_2003865 or gnl_DSMZ_unitig_0_quiver_consensus_2122759_2124903 | -
3-hydroxyacyl-CoA dehydrogenase (3-oxooctadecanoyl-CoA) | NAD + (S)-3-Hydroxyoctadecanoyl-CoA → H+ + NADH + 3-Oxostearoyl-CoA | cytosol | 1.1.1.35 | gnl_DSMZ_unitig_0_quiver_consensus_2001733_2003865 or gnl_DSMZ_unitig_0_quiver_consensus_2122759_2124903 | -
Enoyl-CoA hydratase | H2O + H+ + Methacrylyl-CoA ⇌ 3-Hydroxyisobutyryl-CoA | cytosol | 4.2.1.17 | gnl_DSMZ_unitig_0_quiver_consensus_2001733_2003865 or gnl_DSMZ_unitig_0_quiver_consensus_2122759_2124903 | -
3-Hydroxy-2-methylpropanoate:NAD+ oxidoreductase | NAD + (2R)-3-hydroxy-2-methylpropanoate ⇌ H+ + NADH + (2S)-2-methyl-3-oxopropanoate | cytosol | 1.1.1.35 | gnl_DSMZ_unitig_0_quiver_consensus_2001733_2003865 or gnl_DSMZ_unitig_0_quiver_consensus_2122759_2124903 or gnl_DSMZ_unitig_0_quiver_consensus_841034_841906 | -

Subsystem: benzoyl-CoA degradation I (aerobic)